AGORA2 Streptococcus agalactiae BSU96: Purine synthesis
Organism: Streptococcus agalactiae BSU96
11 reactions and 11 genes.

- N6-(1,2-Dicarboxyethyl)-AMP <-> AMP + Fumarate in the cytosol. adenylsuccinate lyase (EC 4.3.2.2), encoded by (WP_000625675.1 or SAG0105_RS115015) or (WP_000625675.1 or SAG0105_RS115015). Rhea 16856; KEGG R01083; MetaNetX MNXR95493.
- (S)-2-[5-Amino-1-(5-phospho-D-ribosyl)imidazole-4-carboxamido]succinate <-> 5-Amino-1-(5-Phospho-D-ribosyl)imidazole-4-carboxamide + Fumarate in the cytosol. adenylosuccinate lyase (EC 4.3.2.2), encoded by (WP_000625675.1 or SAG0105_RS115015) or (SAG0105_RS115015 or WP_000625675.1). MetaNetX MNXR95494.
- 10-Formyltetrahydrofolate + 5-Amino-1-(5-Phospho-D-ribosyl)imidazole-4-carboxamide <-> 5-Formamido-1-(5-phospho-D-ribosyl)imidazole-4-carboxamide + 5,6,7,8-Tetrahydrofolate in the cytosol. Phosphoribosylaminoimidazolecarboxamide Formyltransferase (EC 2.1.2.3), encoded by 1154830.3.1292_12.peg. Rhea 22195; KEGG R04560; MetaNetX MNXR95639.
- H2O + IMP <-> 5-Formamido-1-(5-phospho-D-ribosyl)imidazole-4-carboxamide in the cytosol. IMP Cyclohydrolase (EC 2.1.2.3, 3.5.4.10), encoded by 1154830.3.1292_12.peg. Rhea 18448; KEGG R01127; MetaNetX MNXR100783.
- L-glutamine + H2O + 5-Phospho-alpha-D-ribose 1-diphosphate -> L-glutamate + Diphosphate + 5-Phospho-beta-D-ribosylamine in the cytosol. Glutamine Phosphoribosyldiphosphate Amidotransferase (EC 2.4.2.14), encoded by 1154830.3.1288.peg. Rhea 14908; KEGG R01072; MetaNetX MNXR100287.
- ATP + Glycine + 5-Phospho-beta-D-ribosylamine -> ADP + N1-(5-Phospho-D-ribosyl)glycinamide + H+ + phosphate in the cytosol. phosphoribosylglycinamide synthetase (EC 6.3.4.13), encoded by 1154830.3.1305.peg. MetaNetX MNXR69784.
- 10-Formyltetrahydrofolate + N1-(5-Phospho-D-ribosyl)glycinamide -> N2-Formyl-N1-(5-phospho-D-ribosyl)glycinamide + H+ + 5,6,7,8-Tetrahydrofolate in the cytosol. phosphoribosylglycinamide formyltransferase, irreversible (EC 2.1.2.2), encoded by 1154830.3.1290_3.peg. MetaNetX MNXR2551.
- ATP + N2-Formyl-N1-(5-phospho-D-ribosyl)glycinamide + L-glutamine + H2O -> ADP + 2-(Formamido)-N1-(5-phospho-D-ribosyl)acetamidine + L-glutamate + H+ + phosphate in the cytosol. Phosphoribosylformylglycinamidine Synthase (EC 6.3.5.3), encoded by 1154830.3.1287_5_6.peg or 1154830.3.1287_5_6.peg. MetaNetX MNXR103165.
- ATP + 2-(Formamido)-N1-(5-phospho-D-ribosyl)acetamidine -> ADP + 5-amino-1-(5-phospho-D-ribosyl)imidazole + 2 H+ + phosphate in the cytosol. phosphoribosylaminoimidazole synthase (EC 6.3.3.1), encoded by 1154830.3.1289_8.peg. MetaNetX MNXR103157.
- 5-amino-1-(5-phospho-D-ribosyl)imidazole + ATP + Bicarbonate -> 5-amino-1-(5-phospho-D-ribosyl)imidazole-4-carboxylate + ADP + H+ + phosphate in the cytosol. Phosphoribosylaminoimidazole carboxylase (EC 4.1.1.21), encoded by 1154830.3.1306_22.peg or 1154830.3.1307_9.peg. MetaNetX MNXR79878.
- 5-amino-1-(5-phospho-D-ribosyl)imidazole-4-carboxylate + L-aspartate + ATP -> (S)-2-[5-Amino-1-(5-phospho-D-ribosyl)imidazole-4-carboxamido]succinate + ADP + H+ + phosphate in the cytosol. phosphoribosylaminoimidazolesuccinocarboxamide synthase (EC 6.3.2.6), encoded by 1154830.3.1285_10.peg. MetaNetX MNXR103158.